Pathway: Nucleotide metabolism - Rhodococcus pyridinivorans SB3094
KEGG pathway rpy01232
Organism: Rhodococcus pyridinivorans SB3094 (Prokaryotes > Bacteria > Actinomycetota > Rhodococcus)
Genes are placed on KEGG's reference pathway by orthology. The organism may not use every step.
Class: Pathway map

Deoxyribonucleotide biosynthesis, ADP/GDP/CDP/UDP => dATP/dGTP/dCTP/dUTP (module M00053, complete in this genome):
Step 1: ADP => dADP. dADP + Thioredoxin disulfide + H2O <=> Thioredoxin + ADP (R02017, EC 1.17.4.1). Catalysed by ribonucleoside-diphosphate reductase alpha chain: Y013_06985, Y013_10300, Y013_14420; ribonucleoside-diphosphate reductase beta chain: Y013_06980, Y013_16615.
Step 2: dADP <=> dATP. ATP + dADP <=> ADP + dATP (R01137, EC 2.7.4.6). Catalysed by nucleoside-diphosphate kinase: Y013_00785.
Step 3: New starting compound: GDP => dGDP. dGDP + Thioredoxin disulfide + H2O <=> GDP + Thioredoxin (R02019, EC 1.17.4.1). Catalysed by ribonucleoside-diphosphate reductase alpha chain: Y013_06985, Y013_10300, Y013_14420; ribonucleoside-diphosphate reductase beta chain: Y013_06980, Y013_16615.
Step 4: dGDP <=> dGTP. ATP + dGDP <=> ADP + dGTP (R01857, EC 2.7.4.6). Catalysed by nucleoside-diphosphate kinase: Y013_00785.
Step 5: New starting compound: CDP => dCDP. dCDP + Thioredoxin disulfide + H2O <=> Thioredoxin + CDP (R02024, EC 1.17.4.1). Catalysed by ribonucleoside-diphosphate reductase alpha chain: Y013_06985, Y013_10300, Y013_14420; ribonucleoside-diphosphate reductase beta chain: Y013_06980, Y013_16615.
Step 6: dCDP <=> dCTP. ATP + dCDP <=> ADP + dCTP (R02326, EC 2.7.4.6). Catalysed by nucleoside-diphosphate kinase: Y013_00785.
Step 7: New starting compound: UDP <=> dUDP. dUDP + Thioredoxin disulfide + H2O <=> Thioredoxin + UDP (R02018, EC 1.17.4.1). Catalysed by ribonucleoside-diphosphate reductase alpha chain: Y013_06985, Y013_10300, Y013_14420; ribonucleoside-diphosphate reductase beta chain: Y013_06980, Y013_16615.
Step 8: dUDP <=> dUTP. ATP + dUDP <=> ADP + dUTP (R02331, EC 2.7.4.6). Catalysed by nucleoside-diphosphate kinase: Y013_00785.

Pyrimidine deoxyribonucleotide biosynthesis, UDP => dTTP (module M00938, complete in this genome):
Step 1: UDP <=> dUDP. Reaction R02018 (Y013_06985, Y013_10300, Y013_14420, Y013_06980, Y013_16615), as in step 7 of module M00053.
Step 2: dUDP <=> dUTP. Reaction R02331 (Y013_00785), as in step 8 of module M00053.
Step 3: dUTP => dUMP. dUTP + H2O <=> dUMP + Diphosphate (R02100, EC 3.6.1.23). Catalysed by dUTP diphosphatase: Y013_01865.
Step 4: dUMP => dTMP. dUMP + 5,10-Methylenetetrahydrofolate <=> Dihydrofolate + dTMP (R02101, EC 2.1.1.45). Catalysed by thymidylate synthase: Y013_21075. Alternatively: 5,10-Methylenetetrahydrofolate + dUMP + NADPH + H+ <=> Tetrahydrofolate + dTMP + NADP+ (R06613, EC 2.1.1.148). Catalysed by thymidylate synthase (FAD): thyX (Y013_01420).
Step 5: dTMP => dTDP. ATP + dTMP <=> ADP + dTDP (R02094, EC 2.7.4.9). Catalysed by dTMP kinase: Y013_07595.
Step 6: dTDP <=> dTTP. ATP + dTDP <=> ADP + dTTP (R02093, EC 2.7.4.6). Catalysed by nucleoside-diphosphate kinase: Y013_00785.

Guanine ribonucleotide biosynthesis, IMP => GDP,GTP (module M00050, complete in this genome):
Step 1: IMP => Xanthosine 5'-phosphate. IMP + NAD+ + H2O <=> Xanthosine 5'-phosphate + NADH + H+ (R01130, EC 1.1.1.205). Catalysed by IMP dehydrogenase: Y013_08240, Y013_08245.
Step 2: Xanthosine 5'-phosphate => GMP. ATP + Xanthosine 5'-phosphate + Ammonia <=> AMP + Diphosphate + GMP (R01230, EC 6.3.5.2). Catalysed by GMP synthase (glutamine-hydrolysing): guaA (Y013_08230). Alternatively: ATP + Xanthosine 5'-phosphate + L-Glutamine + H2O <=> AMP + Diphosphate + GMP + L-Glutamate (R01231, EC 6.3.5.2). Catalysed by GMP synthase (glutamine-hydrolysing): guaA.
Step 3: GMP <=> GDP. ATP + GMP <=> ADP + GDP (R00332, EC 2.7.4.8). Catalysed by guanylate kinase: Y013_02410.
Step 4: GDP <=> GTP. ATP + GDP <=> ADP + GTP (R00330, EC 2.7.4.6). Catalysed by nucleoside-diphosphate kinase: Y013_00785.

Pyrimidine ribonucleotide biosynthesis, UMP => UDP/UTP,CDP/CTP (module M00052, complete in this genome):
Step 1: UMP <=> UDP. ATP + UMP <=> ADP + UDP (R00158, EC 2.7.4.22). Catalysed by uridylate kinase: Y013_01125.
Step 2: UDP <=> UTP. ATP + UDP <=> ADP + UTP (R00156, EC 2.7.4.6). Catalysed by nucleoside-diphosphate kinase: Y013_00785.
Step 3: UTP => CTP. ATP + UTP + Ammonia <=> ADP + Orthophosphate + CTP (R00571, EC 6.3.4.2). Catalysed by CTP synthase: Y013_04625. Alternatively: ATP + UTP + L-Glutamine + H2O <=> ADP + Orthophosphate + CTP + L-Glutamate (R00573, EC 6.3.4.2). Catalysed by CTP synthase: Y013_04625.
Step 4: CTP <=> CDP. ATP + CDP <=> ADP + CTP (R00570, EC 2.7.4.6). Catalysed by nucleoside-diphosphate kinase: Y013_00785.

Adenine ribonucleotide degradation, AMP => Urate (module M00958, complete in this genome):
Step 1: AMP => IMP. Reaction R00181. No gene is listed for this step.
Step 2: IMP => Inosine. IMP + H2O <=> Inosine + Orthophosphate (R01126, EC 3.1.3.5). Catalysed by 5'-nucleotidase: Y013_03635, Y013_17750; 5'-nucleotidase: Y013_03740; 5'/3'-nucleotidase: Y013_09680.
Step 3: From the substrate of step 1: AMP => Adenosine. AMP + H2O <=> Adenosine + Orthophosphate (R00183, EC 3.1.3.5). Catalysed by 5'-nucleotidase: Y013_03635, Y013_17750; 5'-nucleotidase: Y013_03740; 5'/3'-nucleotidase: Y013_09680.
Step 4: Adenosine => Inosine. Adenosine + H2O <=> Inosine + Ammonia (R01560, EC 3.5.4.4). Catalysed by adenosine deaminase: Y013_07995; purine-nucleoside/S-methyl-5'-thioadenosine phosphorylase / adenosine deaminase: Y013_05735.
Step 5: Inosine <=> Hypoxanthine. Inosine + Orthophosphate <=> Hypoxanthine + alpha-D-Ribose 1-phosphate (R01863, EC 2.4.2.1). Catalysed by purine-nucleoside phosphorylase: Y013_07950; purine-nucleoside/S-methyl-5'-thioadenosine phosphorylase / adenosine deaminase: Y013_05735; purine/pyrimidine-nucleoside phosphorylase: Y013_03515.
Step 6: Hypoxanthine => Xanthine. Hypoxanthine + NAD+ + H2O <=> Xanthine + NADH + H+ (R01768, EC 1.17.1.4). Catalysed by xanthine dehydrogenase YagR molybdenum-binding subunit: Y013_07025; xanthine dehydrogenase YagS FAD-binding subunit: Y013_07030; xanthine dehydrogenase YagT iron-sulfur-binding subunit: Y013_07035.
Step 7: Xanthine => Urate. Xanthine + NAD+ + H2O <=> Urate + NADH + H+ (R02103, EC 1.17.1.4). Catalysed by xanthine dehydrogenase YagR molybdenum-binding subunit: Y013_07025; xanthine dehydrogenase YagS FAD-binding subunit: Y013_07030; xanthine dehydrogenase YagT iron-sulfur-binding subunit: Y013_07035.

Adenine ribonucleotide biosynthesis, IMP => ADP,ATP (module M00049, complete in this genome):
Step 1: IMP => N6-(1,2-Dicarboxyethyl)-AMP. GTP + IMP + L-Aspartate <=> GDP + Orthophosphate + N6-(1,2-Dicarboxyethyl)-AMP (R01135, EC 6.3.4.4). Catalysed by adenylosuccinate synthase: Y013_10335, Y013_14455.
Step 2: N6-(1,2-Dicarboxyethyl)-AMP => AMP. N6-(1,2-Dicarboxyethyl)-AMP <=> Fumarate + AMP (R01083, EC 4.3.2.2). Catalysed by adenylosuccinate lyase: Y013_19670.
Step 3: AMP <=> ADP. ATP + AMP <=> 2 ADP (R00127, EC 2.7.4.3). Catalysed by adenylate kinase: Y013_08485.
Step 4: ADP <=> ATP. ATP + NDP <=> ADP + Nucleoside triphosphate (R00331, EC 2.7.4.6). Catalysed by nucleoside-diphosphate kinase: Y013_00785.

Guanine ribonucleotide degradation, GMP => Urate (module M00959, partly present):
Step 1: GMP => Guanosine. GMP + H2O <=> Guanosine + Orthophosphate (R01227, EC 3.1.3.5). Catalysed by 5'-nucleotidase: Y013_03635, Y013_17750; 5'-nucleotidase: Y013_03740; 5'/3'-nucleotidase: Y013_09680.
Step 2: Guanosine <=> Guanine. Guanosine + Orthophosphate <=> Guanine + alpha-D-Ribose 1-phosphate (R02147, EC 2.4.2.1). Catalysed by purine-nucleoside phosphorylase: Y013_07950; purine-nucleoside/S-methyl-5'-thioadenosine phosphorylase / adenosine deaminase: Y013_05735; purine/pyrimidine-nucleoside phosphorylase: Y013_03515.
Step 3: Guanine => Xanthine. Reaction R01676. No gene is listed for this step.
Step 4: Xanthine => Urate. Reaction R02103 (Y013_07025, Y013_07030, Y013_07035), as in step 7 of module M00958.

Further reactions:
  Adenine <=> AMP. AMP + Diphosphate <=> Adenine + 5-Phospho-alpha-D-ribose 1-diphosphate (R00190, EC 2.4.2.7). Catalysed by adenine phosphoribosyltransferase: Y013_02135.
  Adenine => Hypoxanthine. Adenine + H2O <=> Hypoxanthine + Ammonia (R01244, EC 3.5.4.2). Catalysed by adenine deaminase: Y013_23165.
  Hypoxanthine => IMP. IMP + Diphosphate <=> Hypoxanthine + 5-Phospho-alpha-D-ribose 1-diphosphate (R01132, EC 2.4.2.8). Catalysed by hypoxanthine phosphoribosyltransferase: Y013_18680.
  dGTP => Deoxyguanosine. dGTP + H2O <=> Deoxyguanosine + Triphosphate (R01856, EC 3.1.5.1). Catalysed by dGTPase: Y013_06345.
  dGMP => Deoxyguanosine. dGMP + H2O <=> Deoxyguanosine + Orthophosphate (R01968, EC 3.1.3.5). Catalysed by 5'-nucleotidase: Y013_03635, Y013_17750; 5'-nucleotidase: Y013_03740; 5'/3'-nucleotidase: Y013_09680.
  Deoxyguanosine <=> Guanine. Deoxyguanosine + Orthophosphate <=> Guanine + 2-Deoxy-D-ribose 1-phosphate (R01969, EC 2.4.2.1). Catalysed by purine-nucleoside phosphorylase: Y013_07950.
  Guanine => GMP. GMP + Diphosphate <=> Guanine + 5-Phospho-alpha-D-ribose 1-diphosphate (R01229, EC 2.4.2.8). Catalysed by hypoxanthine phosphoribosyltransferase: Y013_18680.
  dGMP <=> dGDP. ATP + dGMP <=> ADP + dGDP (R02090, EC 2.7.4.8). Catalysed by guanylate kinase: Y013_02410.
  Uracil => UMP. UMP + Diphosphate <=> Uracil + 5-Phospho-alpha-D-ribose 1-diphosphate (R00966, EC 2.4.2.9). Catalysed by uracil phosphoribosyltransferase: Y013_07965; pyrimidine operon attenuation protein / uracil phosphoribosyltransferase: Y013_02365.
  UMP => Uridine. UMP + H2O <=> Uridine + Orthophosphate (R00963, EC 3.1.3.5). Catalysed by 5'-nucleotidase: Y013_03635, Y013_17750; 5'-nucleotidase: Y013_03740; 5'/3'-nucleotidase: Y013_09680.
  Uridine <=> Uracil. Uridine + Orthophosphate <=> Uracil + alpha-D-Ribose 1-phosphate (R01876, EC 2.4.2.2). Catalysed by purine/pyrimidine-nucleoside phosphorylase: Y013_03515.
  CMP => Cytidine. CMP + H2O <=> Cytidine + Orthophosphate (R00511, EC 3.1.3.5). Catalysed by 5'-nucleotidase: Y013_03635, Y013_17750; 5'-nucleotidase: Y013_03740; 5'/3'-nucleotidase: Y013_09680.
  CMP <=> CDP. ATP + CMP <=> ADP + CDP (R00512, EC 2.7.4.25). Catalysed by CMP/dCMP kinase: Y013_04590.
  Cytidine => Uridine. Cytidine + H2O <=> Uridine + Ammonia (R01878, EC 3.5.4.5). Catalysed by cytidine deaminase: Y013_08005.
  Cytidine <=> Cytosine. Cytidine + Orthophosphate <=> Cytosine + alpha-D-Ribose 1-phosphate (R02296, EC 2.4.2.2). Catalysed by purine/pyrimidine-nucleoside phosphorylase: Y013_03515.
  dUMP => dUDP. ATP + dUMP <=> ADP + dUDP (R02098, EC 2.7.4.9). Catalysed by dTMP kinase: Y013_07595.
  dUMP => Deoxyuridine. dUMP + H2O <=> Deoxyuridine + Orthophosphate (R02102, EC 3.1.3.5). Catalysed by 5'-nucleotidase: Y013_03635, Y013_17750; 5'-nucleotidase: Y013_03740; 5'/3'-nucleotidase: Y013_09680.
  dCMP => Deoxycytidine. dCMP + H2O <=> Deoxycytidine + Orthophosphate (R01664, EC 3.1.3.5). Catalysed by 5'-nucleotidase: Y013_03635, Y013_17750; 5'-nucleotidase: Y013_03740; 5'/3'-nucleotidase: Y013_09680.
  dCMP <=> dCDP. ATP + dCMP <=> ADP + dCDP (R01665, EC 2.7.4.25). Catalysed by CMP/dCMP kinase: Y013_04590.
  Deoxycytidine => Deoxyuridine. Deoxycytidine + H2O <=> Deoxyuridine + Ammonia (R02485, EC 3.5.4.5). Catalysed by cytidine deaminase: Y013_08005.
  dCTP => dUTP. dCTP + H2O <=> dUTP + Ammonia (R02325, EC 3.5.4.13). Catalysed by dCTP deaminase: Y013_11335, Y013_15455.
  dTMP => Thymidine. dTMP + H2O <=> Thymidine + Orthophosphate (R01569, EC 3.1.3.5). Catalysed by 5'-nucleotidase: Y013_03635, Y013_17750; 5'-nucleotidase: Y013_03740; 5'/3'-nucleotidase: Y013_09680.
  Thymidine <=> Thymine. Thymidine + Orthophosphate <=> Thymine + 2-Deoxy-D-ribose 1-phosphate (R01570, EC 2.4.2.2, 2.4.2.4). Catalysed by thymidine phosphorylase: Y013_08000; purine/pyrimidine-nucleoside phosphorylase: Y013_03515.
  dTTP => dTMP. dTTP + H2O <=> dTMP + Diphosphate (R11323, EC 3.6.1.9, 3.6.1.-). Catalysed by nucleoside triphosphate diphosphatase: Y013_21630; nucleoside triphosphate pyrophosphatase: Y013_07770.
  Inosine => Hypoxanthine. Inosine + H2O <=> Hypoxanthine + D-Ribose (R01770, EC 3.2.2.1). Catalysed by purine nucleosidase: Y013_13695.
  Adenosine <=> AMP. ATP + Adenosine <=> ADP + AMP (R00185, EC 2.7.1.20). Catalysed by adenosine kinase: Y013_06000.
  Adenosine => Adenine. Adenosine + H2O <=> Adenine + D-Ribose (R01245, EC 3.2.2.1). Catalysed by purine nucleosidase: Y013_13695.
  Adenosine <=> Adenine. Adenosine + Orthophosphate <=> Adenine + alpha-D-Ribose 1-phosphate (R01561, EC 2.4.2.1). Catalysed by purine-nucleoside phosphorylase: Y013_07950; purine-nucleoside/S-methyl-5'-thioadenosine phosphorylase / adenosine deaminase: Y013_05735; purine/pyrimidine-nucleoside phosphorylase: Y013_03515.
  Xanthine => Xanthosine 5'-phosphate. Xanthosine 5'-phosphate + Diphosphate <=> Xanthine + 5-Phospho-alpha-D-ribose 1-diphosphate (R02142, EC 2.4.2.8). Catalysed by hypoxanthine phosphoribosyltransferase: Y013_18680.
  Xanthosine 5'-phosphate => Xanthosine. Xanthosine 5'-phosphate + H2O <=> Xanthosine + Orthophosphate (R02719, EC 3.1.3.5). Catalysed by 5'-nucleotidase: Y013_03635, Y013_17750; 5'-nucleotidase: Y013_03740; 5'/3'-nucleotidase: Y013_09680.
  Xanthosine => Xanthine. Xanthosine + H2O <=> Xanthine + D-Ribose (R02143, EC 3.2.2.1). Catalysed by purine nucleosidase: Y013_13695.
  Xanthosine <=> Xanthine. Xanthosine + Orthophosphate <=> Xanthine + alpha-D-Ribose 1-phosphate (R02297, EC 2.4.2.1). Catalysed by purine-nucleoside phosphorylase: Y013_07950; purine/pyrimidine-nucleoside phosphorylase: Y013_03515.
  ATP => AMP. ATP + H2O <=> AMP + Diphosphate (R00087, EC 3.6.1.9). Catalysed by nucleoside triphosphate diphosphatase: Y013_21630.
  GTP => GMP. GTP + H2O <=> GMP + Diphosphate (R00426, EC 3.6.1.9). Catalysed by nucleoside triphosphate diphosphatase: Y013_21630.
  UTP => UMP. UTP + H2O <=> UMP + Diphosphate (R00662, EC 3.6.1.9, 3.6.1.-). Catalysed by nucleoside triphosphate diphosphatase: Y013_21630; nucleoside triphosphate pyrophosphatase: Y013_07770.
  CTP => CMP. CTP + H2O <=> CMP + Diphosphate (R00515, EC 3.6.1.9, 3.6.1.-). Catalysed by nucleoside triphosphate diphosphatase: Y013_21630; nucleoside triphosphate pyrophosphatase: Y013_07770.
  Guanosine => Guanine. Guanosine + H2O <=> Guanine + D-Ribose (R01677, EC 3.2.2.1). Catalysed by purine nucleosidase: Y013_13695.
  XTP => Xanthosine 5'-phosphate. XTP + H2O <=> Xanthosine 5'-phosphate + Diphosphate (R02720, EC 3.6.1.66). Catalysed by XTP/dITP diphosphohydrolase: Y013_00155.
  dIDP <=> dITP. ATP + dIDP <=> ADP + dITP (R03530, EC 2.7.4.6). Catalysed by nucleoside-diphosphate kinase: Y013_00785.
  dITP => 2'-Deoxyinosine 5'-phosphate. dITP + H2O <=> 2'-Deoxyinosine 5'-phosphate + Diphosphate (R03531, EC 3.6.1.66). Catalysed by XTP/dITP diphosphohydrolase: Y013_00155.
  2'-Deoxyinosine 5'-phosphate => Deoxyinosine. 2'-Deoxyinosine 5'-phosphate + H2O <=> Deoxyinosine + Orthophosphate (R12958, EC 3.1.3.5). Catalysed by 5'-nucleotidase: Y013_03635, Y013_17750; 5'-nucleotidase: Y013_03740; 5'/3'-nucleotidase: Y013_09680.
  Deoxyinosine <=> Hypoxanthine. Deoxyinosine + Orthophosphate <=> Hypoxanthine + 2-Deoxy-D-ribose 1-phosphate (R02748, EC 2.4.2.1). Catalysed by purine-nucleoside phosphorylase: Y013_07950.
  IDP <=> ITP. ATP + IDP <=> ADP + ITP (R00722, EC 2.7.4.6). Catalysed by nucleoside-diphosphate kinase: Y013_00785.
  dAMP <=> dADP. ATP + dAMP <=> ADP + dADP (R01547, EC 2.7.4.3). Catalysed by adenylate kinase: Y013_08485.
  dAMP => Deoxyadenosine. dAMP + H2O <=> Deoxyadenosine + Orthophosphate (R02088, EC 3.1.3.5). Catalysed by 5'-nucleotidase: Y013_03635, Y013_17750; 5'-nucleotidase: Y013_03740; 5'/3'-nucleotidase: Y013_09680.
  Deoxyadenosine => Deoxyinosine. Deoxyadenosine + H2O <=> Deoxyinosine + Ammonia (R02556, EC 3.5.4.4). Catalysed by adenosine deaminase: Y013_07995.
  Deoxyadenosine <=> Adenine. Deoxyadenosine + Orthophosphate <=> Adenine + 2-Deoxy-D-ribose 1-phosphate (R02557, EC 2.4.2.1). Catalysed by purine-nucleoside phosphorylase: Y013_07950.

Modules complete in this genome:
  Adenine ribonucleotide biosynthesis, IMP => ADP,ATP (M00049)
  Guanine ribonucleotide biosynthesis, IMP => GDP,GTP (M00050)
  Pyrimidine ribonucleotide biosynthesis, UMP => UDP/UTP,CDP/CTP (M00052)
  Deoxyribonucleotide biosynthesis, ADP/GDP/CDP/UDP => dATP/dGTP/dCTP/dUTP (M00053)
  Pyrimidine deoxyribonucleotide biosynthesis, UDP => dTTP (M00938)
  Adenine ribonucleotide degradation, AMP => Urate (M00958)
